Ascorbate and aldarate metabolism in Rhodotorula toruloides NP11
Subsystem of Rhodosporidium toruloides-GEM_v1.3.0 (SysBioChalmers/MESBcourse), a genome-scale metabolic model of Rhodotorula toruloides NP11. It holds 6 reactions and 2 genes.
The model file names no subsystems; reactions are grouped by the subsystem or pathway that their identifiers have in BiGG, VMH, KEGG or MetaCyc, so a group may be only a fragment of its pathway.

1. glutathione:dehydroascorbate oxidoreductase (r_4208), EC 1.8.5.1, 2.5.1.18
   0.000139406 prot_M7WWF5 + 2 glutathione + dehydroascorbate => glutathione disulfide + ascorbate  (cytoplasm)
   Genes: RHTO_00710
   Rhea 24424; KEGG R01108; MetaNetX MNXR138490;MNXR139025
   Note: Included by getModelFromHomology

2. glutathione:dehydroascorbate oxidoreductase (reversible) (r_4208_REV), EC 1.8.5.1, 2.5.1.18
   0.000139406 prot_M7WWF5 + glutathione disulfide + ascorbate => 2 glutathione + dehydroascorbate  (cytoplasm)
   Genes: RHTO_00710
   Rhea 24424; KEGG R01108; MetaNetX MNXR138490;MNXR139025
   Note: Included by getModelFromHomology

3. Glutathione S-transferase omega-like 2 (EC 2.5.1.18) (Extracellular mutant protein 4) (Glutathione-dependent dehydroascorbate reductase) (EC 1.8.5.1) (r_4209)
   0.000139406 prot_M7WWF5 [cytoplasm] + 2 glutathione [peroxisome] + dehydroascorbate [peroxisome] => glutathione disulfide [peroxisome] + ascorbate [peroxisome]
   Genes: RHTO_00710
   Rhea 24424; KEGG R01108; MetaNetX MNXR138490;MNXR139025
   Note: Included by getModelFromHomology

4. Glutathione S-transferase omega-like 2 (EC 2.5.1.18) (Extracellular mutant protein 4) (Glutathione-dependent dehydroascorbate reductase) (EC 1.8.5.1) (reversible) (r_4209_REV)
   0.000139406 prot_M7WWF5 [cytoplasm] + glutathione disulfide [peroxisome] + ascorbate [peroxisome] => 2 glutathione [peroxisome] + dehydroascorbate [peroxisome]
   Genes: RHTO_00710
   Rhea 24424; KEGG R01108; MetaNetX MNXR138490;MNXR139025
   Note: Included by getModelFromHomology

5. D-Glucuronolactone:NAD+ oxidoreductase (r_4296), EC 1.2.1.3
   2 H2O + NAD + D-Glucuronolactone => 3 H+ + NADH + D-Glucarate  (cytoplasm)
   Genes: RHTO0S_21e01882g
   Rhea 30883; KEGG R02957; MetaNetX MNXR95753
   Note: Included by getModelFromHomology

6. D-Glucuronolactone:NAD+ oxidoreductase (reversible) (r_4296_REV), EC 1.2.1.3
   3 H+ + NADH + D-Glucarate => 2 H2O + NAD + D-Glucuronolactone  (cytoplasm)
   Genes: RHTO0S_21e01882g
   Rhea 30883; KEGG R02957; MetaNetX MNXR95753
   Note: Included by getModelFromHomology